One subsystem of 148942.549 (emmamglass/PATHGENN), a genome-scale metabolic model of Streptococcus equi subsp. equi: 4 reactions and 4 genes.
The model file names no subsystems; reactions are grouped by the subsystem or pathway that their identifiers have in BiGG, VMH, KEGG or MetaCyc, so a group may be only a fragment of its pathway.
Gene identifiers with a prefix, such as dia:Dtpsy_1592, appear to be sequence matches in KEGG and can belong to other species.

1. cis-1,3-Dichloropropene chlorohydrolase, EC 3.8.1.5
   cis-1,3-Dichloropropene + H2O <=> H+ + Cl- + cis-3-Chloro-2-propene-1-ol  (cytosol)
   Genes: dia:Dtpsy_1592

2. 1,2-Dichloroethane halidohydrolase, EC 3.8.1.5
   Dutch liquid + H2O <=> 2-Chloroethanol + H+ + Cl-  (cytosol)
   Genes: dia:Dtpsy_1592

3. trans-1,3-Dichloropropene chlorohydrolase, EC 3.8.1.5
   trans-1,3-Dichloropropene + H2O <=> trans-3-Chloro-2-propene-1-ol + H+ + Cl-  (cytosol)
   Genes: dia:Dtpsy_1592

4. cis-3-Chloro-2-propene-1-ol:NAD+ oxidoreductase, EC 1.1.1.1
   cis-3-Chloro-2-propene-1-ol + NAD <=> cis-3-Chloroallyl aldehyde + NADH + H+  (cytosol)
   Genes: sez:Sez_0046 or sez:Sez_0043 or std:SPPN_10495

Genes: sez:Sez_0046, sez:Sez_0043, std:SPPN_10495, dia:Dtpsy_1592

Subsystem: Chloroalkane and chloroalkene degradation